Tepidimicrobiaceae_MAG_09_testmultiplegenomes (TheMEMOLab/SalmonMicrobialGenomeAtlas_SMGA): Peptide metabolism
Organism: an organism or community that the file does not name
18 reactions and 6 genes.

1. Hydrolysis of L-alanyl-L-aspartate (ALAASP1c)
   L-alanyl-L-aspartate + H2O <=> L-alanine + L-aspartate  (cytosol)
   Genes: Tepidimicrobiaceae_MAG_09__testmultiplegenomes.RAST.CDS.570 or Tepidimicrobiaceae_MAG_09__testmultiplegenomes.RAST.CDS.291 or (Tepidimicrobiaceae_MAG_09__testmultiplegenomes.RAST.CDS.1406 or Tepidimicrobiaceae_MAG_09__testmultiplegenomes.RAST.CDS.1532 or Tepidimicrobiaceae_MAG_09__testmultiplegenomes.RAST.CDS.1407 or Tepidimicrobiaceae_MAG_09__testmultiplegenomes.RAST.CDS.1408) or Tepidimicrobiaceae_MAG_09__testmultiplegenomes.RAST.CDS.291

2. Hydrolysis of L-alanyl-L-glutamine (ALAGLN1c)
   L-alanyl-L-glutamine + H2O <=> L-alanine + L-glutamine  (cytosol)
   Genes: Tepidimicrobiaceae_MAG_09__testmultiplegenomes.RAST.CDS.570 or Tepidimicrobiaceae_MAG_09__testmultiplegenomes.RAST.CDS.291 or (Tepidimicrobiaceae_MAG_09__testmultiplegenomes.RAST.CDS.1408 or Tepidimicrobiaceae_MAG_09__testmultiplegenomes.RAST.CDS.1532 or Tepidimicrobiaceae_MAG_09__testmultiplegenomes.RAST.CDS.1406 or Tepidimicrobiaceae_MAG_09__testmultiplegenomes.RAST.CDS.1407) or Tepidimicrobiaceae_MAG_09__testmultiplegenomes.RAST.CDS.291

3. Hydrolysis of L-alanyl-L-glutamate (ALAGLU1c)
   L-alanyl-L-glutamate + H2O <=> L-alanine + L-glutamate  (cytosol)
   Genes: Tepidimicrobiaceae_MAG_09__testmultiplegenomes.RAST.CDS.570 or Tepidimicrobiaceae_MAG_09__testmultiplegenomes.RAST.CDS.291 or (Tepidimicrobiaceae_MAG_09__testmultiplegenomes.RAST.CDS.1407 or Tepidimicrobiaceae_MAG_09__testmultiplegenomes.RAST.CDS.1532 or Tepidimicrobiaceae_MAG_09__testmultiplegenomes.RAST.CDS.1406 or Tepidimicrobiaceae_MAG_09__testmultiplegenomes.RAST.CDS.1408) or Tepidimicrobiaceae_MAG_09__testmultiplegenomes.RAST.CDS.291

4. Hydrolysis of L-alanylglycine (ALAGLY1c)
   L-alanylglycine + H2O <=> L-alanine + Glycine  (cytosol)
   Genes: Tepidimicrobiaceae_MAG_09__testmultiplegenomes.RAST.CDS.570 or Tepidimicrobiaceae_MAG_09__testmultiplegenomes.RAST.CDS.291 or (Tepidimicrobiaceae_MAG_09__testmultiplegenomes.RAST.CDS.1407 or Tepidimicrobiaceae_MAG_09__testmultiplegenomes.RAST.CDS.1532 or Tepidimicrobiaceae_MAG_09__testmultiplegenomes.RAST.CDS.1406 or Tepidimicrobiaceae_MAG_09__testmultiplegenomes.RAST.CDS.1408) or Tepidimicrobiaceae_MAG_09__testmultiplegenomes.RAST.CDS.291

5. Hydrolysis of L-alanyl-L-histidine (ALAHIS1c)
   L-alanyl-L-histidine + H2O <=> L-alanine + L-histidine  (cytosol)
   Genes: Tepidimicrobiaceae_MAG_09__testmultiplegenomes.RAST.CDS.570 or Tepidimicrobiaceae_MAG_09__testmultiplegenomes.RAST.CDS.291 or (Tepidimicrobiaceae_MAG_09__testmultiplegenomes.RAST.CDS.1532 or Tepidimicrobiaceae_MAG_09__testmultiplegenomes.RAST.CDS.1406 or Tepidimicrobiaceae_MAG_09__testmultiplegenomes.RAST.CDS.1407 or Tepidimicrobiaceae_MAG_09__testmultiplegenomes.RAST.CDS.1408) or Tepidimicrobiaceae_MAG_09__testmultiplegenomes.RAST.CDS.291

6. Hydrolysis of L-alanyl-L-leucine (ALALEU1c)
   L-alanyl-L-leucine + H2O <=> L-alanine + L-leucine  (cytosol)
   Genes: Tepidimicrobiaceae_MAG_09__testmultiplegenomes.RAST.CDS.570 or Tepidimicrobiaceae_MAG_09__testmultiplegenomes.RAST.CDS.291 or (Tepidimicrobiaceae_MAG_09__testmultiplegenomes.RAST.CDS.1407 or Tepidimicrobiaceae_MAG_09__testmultiplegenomes.RAST.CDS.1532 or Tepidimicrobiaceae_MAG_09__testmultiplegenomes.RAST.CDS.1406 or Tepidimicrobiaceae_MAG_09__testmultiplegenomes.RAST.CDS.1408) or Tepidimicrobiaceae_MAG_09__testmultiplegenomes.RAST.CDS.291

7. Hydrolysis of L-alanyl-L-threonine (ALATHR1c)
   L-alanyl-L-threonine + H2O <=> L-alanine + L-threonine  (cytosol)
   Genes: Tepidimicrobiaceae_MAG_09__testmultiplegenomes.RAST.CDS.570 or Tepidimicrobiaceae_MAG_09__testmultiplegenomes.RAST.CDS.291 or (Tepidimicrobiaceae_MAG_09__testmultiplegenomes.RAST.CDS.1532 or Tepidimicrobiaceae_MAG_09__testmultiplegenomes.RAST.CDS.1406 or Tepidimicrobiaceae_MAG_09__testmultiplegenomes.RAST.CDS.1407 or Tepidimicrobiaceae_MAG_09__testmultiplegenomes.RAST.CDS.1408) or Tepidimicrobiaceae_MAG_09__testmultiplegenomes.RAST.CDS.291

8. Hydrolysis of L-methionyl-L-alanine (METALA1c)
   H2O + L-methionyl-L-alanine <=> L-alanine + L-methionine  (cytosol)
   Genes: Tepidimicrobiaceae_MAG_09__testmultiplegenomes.RAST.CDS.570 or Tepidimicrobiaceae_MAG_09__testmultiplegenomes.RAST.CDS.291 or (Tepidimicrobiaceae_MAG_09__testmultiplegenomes.RAST.CDS.1408 or Tepidimicrobiaceae_MAG_09__testmultiplegenomes.RAST.CDS.1532 or Tepidimicrobiaceae_MAG_09__testmultiplegenomes.RAST.CDS.1406 or Tepidimicrobiaceae_MAG_09__testmultiplegenomes.RAST.CDS.1407) or Tepidimicrobiaceae_MAG_09__testmultiplegenomes.RAST.CDS.291

9. Hydrolysis of Glycyl-L-methionine (GLYMET1c)
   Glycyl-L-methionine + H2O <=> Glycine + L-methionine  (cytosol)
   Genes: Tepidimicrobiaceae_MAG_09__testmultiplegenomes.RAST.CDS.570 or Tepidimicrobiaceae_MAG_09__testmultiplegenomes.RAST.CDS.291 or (Tepidimicrobiaceae_MAG_09__testmultiplegenomes.RAST.CDS.1408 or Tepidimicrobiaceae_MAG_09__testmultiplegenomes.RAST.CDS.1407 or Tepidimicrobiaceae_MAG_09__testmultiplegenomes.RAST.CDS.1406 or Tepidimicrobiaceae_MAG_09__testmultiplegenomes.RAST.CDS.1532) or Tepidimicrobiaceae_MAG_09__testmultiplegenomes.RAST.CDS.291

10. Hydrolysis of Glycyl-L-asparagine (GLYASN1c)
   Glycyl-L-asparagine + H2O <=> L-asparagine + Glycine  (cytosol)
   Genes: Tepidimicrobiaceae_MAG_09__testmultiplegenomes.RAST.CDS.570 or Tepidimicrobiaceae_MAG_09__testmultiplegenomes.RAST.CDS.291 or (Tepidimicrobiaceae_MAG_09__testmultiplegenomes.RAST.CDS.1407 or Tepidimicrobiaceae_MAG_09__testmultiplegenomes.RAST.CDS.1532 or Tepidimicrobiaceae_MAG_09__testmultiplegenomes.RAST.CDS.1406 or Tepidimicrobiaceae_MAG_09__testmultiplegenomes.RAST.CDS.1408) or Tepidimicrobiaceae_MAG_09__testmultiplegenomes.RAST.CDS.291

11. Hydrolysis of Glycyl-L-aspartate (GLYASP1c)
   Glycyl-L-aspartate + H2O <=> L-aspartate + Glycine  (cytosol)
   Genes: Tepidimicrobiaceae_MAG_09__testmultiplegenomes.RAST.CDS.570 or Tepidimicrobiaceae_MAG_09__testmultiplegenomes.RAST.CDS.291 or (Tepidimicrobiaceae_MAG_09__testmultiplegenomes.RAST.CDS.1407 or Tepidimicrobiaceae_MAG_09__testmultiplegenomes.RAST.CDS.1406 or Tepidimicrobiaceae_MAG_09__testmultiplegenomes.RAST.CDS.1532 or Tepidimicrobiaceae_MAG_09__testmultiplegenomes.RAST.CDS.1408) or Tepidimicrobiaceae_MAG_09__testmultiplegenomes.RAST.CDS.291

12. Hydrolysis of Glycyl-L-glutamine (GLYGLN1c)
   Glycyl-L-glutamine + H2O <=> L-glutamine + Glycine  (cytosol)
   Genes: Tepidimicrobiaceae_MAG_09__testmultiplegenomes.RAST.CDS.570 or Tepidimicrobiaceae_MAG_09__testmultiplegenomes.RAST.CDS.291 or (Tepidimicrobiaceae_MAG_09__testmultiplegenomes.RAST.CDS.1407 or Tepidimicrobiaceae_MAG_09__testmultiplegenomes.RAST.CDS.1532 or Tepidimicrobiaceae_MAG_09__testmultiplegenomes.RAST.CDS.1406 or Tepidimicrobiaceae_MAG_09__testmultiplegenomes.RAST.CDS.1408) or Tepidimicrobiaceae_MAG_09__testmultiplegenomes.RAST.CDS.291

13. Hydrolysis of Glycyl-L-glutamate (GLYGLU1c)
   Glycyl-L-glutamate + H2O <=> L-glutamate + Glycine  (cytosol)
   Genes: Tepidimicrobiaceae_MAG_09__testmultiplegenomes.RAST.CDS.570 or Tepidimicrobiaceae_MAG_09__testmultiplegenomes.RAST.CDS.291 or (Tepidimicrobiaceae_MAG_09__testmultiplegenomes.RAST.CDS.1407 or Tepidimicrobiaceae_MAG_09__testmultiplegenomes.RAST.CDS.1406 or Tepidimicrobiaceae_MAG_09__testmultiplegenomes.RAST.CDS.1532 or Tepidimicrobiaceae_MAG_09__testmultiplegenomes.RAST.CDS.1408) or Tepidimicrobiaceae_MAG_09__testmultiplegenomes.RAST.CDS.291

14. Hydrolysis of Glycylleucine (GLYLEUHYDROc), EC 3.4.11.2
   Glycylleucine + H2O <=> Glycine + L-leucine  (cytosol)
   Genes: Tepidimicrobiaceae_MAG_09__testmultiplegenomes.RAST.CDS.570 or Tepidimicrobiaceae_MAG_09__testmultiplegenomes.RAST.CDS.291 or (Tepidimicrobiaceae_MAG_09__testmultiplegenomes.RAST.CDS.1407 or Tepidimicrobiaceae_MAG_09__testmultiplegenomes.RAST.CDS.1406 or Tepidimicrobiaceae_MAG_09__testmultiplegenomes.RAST.CDS.1532 or Tepidimicrobiaceae_MAG_09__testmultiplegenomes.RAST.CDS.1408) or Tepidimicrobiaceae_MAG_09__testmultiplegenomes.RAST.CDS.291

15. Hydrolysis of Glycylphenylalanine (GLYPHEHYc), EC 3.4.11.2, 3.4.13
   Glycylphenylalanine + H2O <=> Glycine + L-phenylalanine  (cytosol)
   Genes: Tepidimicrobiaceae_MAG_09__testmultiplegenomes.RAST.CDS.570 or Tepidimicrobiaceae_MAG_09__testmultiplegenomes.RAST.CDS.291 or (Tepidimicrobiaceae_MAG_09__testmultiplegenomes.RAST.CDS.1406 or Tepidimicrobiaceae_MAG_09__testmultiplegenomes.RAST.CDS.1532 or Tepidimicrobiaceae_MAG_09__testmultiplegenomes.RAST.CDS.1407 or Tepidimicrobiaceae_MAG_09__testmultiplegenomes.RAST.CDS.1408) or Tepidimicrobiaceae_MAG_09__testmultiplegenomes.RAST.CDS.291

16. Hydrolysis of Prolylglycine (GLYPROPRO1c), EC 3.4.13.18
   Glycylproline + H2O <=> Glycine + L-proline  (cytosol)
   Genes: Tepidimicrobiaceae_MAG_09__testmultiplegenomes.RAST.CDS.570 or Tepidimicrobiaceae_MAG_09__testmultiplegenomes.RAST.CDS.291 or (Tepidimicrobiaceae_MAG_09__testmultiplegenomes.RAST.CDS.1408 or Tepidimicrobiaceae_MAG_09__testmultiplegenomes.RAST.CDS.1407 or Tepidimicrobiaceae_MAG_09__testmultiplegenomes.RAST.CDS.1532 or Tepidimicrobiaceae_MAG_09__testmultiplegenomes.RAST.CDS.1406) or Tepidimicrobiaceae_MAG_09__testmultiplegenomes.RAST.CDS.291

17. Hydrolysis of Glycyl-L-tyrosine (GLYTYR1c)
   Glycyl-L-tyrosine + H2O <=> Glycine + L-tyrosine  (cytosol)
   Genes: Tepidimicrobiaceae_MAG_09__testmultiplegenomes.RAST.CDS.570 or Tepidimicrobiaceae_MAG_09__testmultiplegenomes.RAST.CDS.291 or (Tepidimicrobiaceae_MAG_09__testmultiplegenomes.RAST.CDS.1408 or Tepidimicrobiaceae_MAG_09__testmultiplegenomes.RAST.CDS.1406 or Tepidimicrobiaceae_MAG_09__testmultiplegenomes.RAST.CDS.1532 or Tepidimicrobiaceae_MAG_09__testmultiplegenomes.RAST.CDS.1407) or Tepidimicrobiaceae_MAG_09__testmultiplegenomes.RAST.CDS.291

18. Gly-Cys aminopeptidase (AMPTASEGC)
   Gly-Cys + H2O => L-cysteine + Glycine  (cytosol)
   Genes: Tepidimicrobiaceae_MAG_09__testmultiplegenomes.RAST.CDS.570 or Tepidimicrobiaceae_MAG_09__testmultiplegenomes.RAST.CDS.291 or (Tepidimicrobiaceae_MAG_09__testmultiplegenomes.RAST.CDS.1408 or Tepidimicrobiaceae_MAG_09__testmultiplegenomes.RAST.CDS.1407 or Tepidimicrobiaceae_MAG_09__testmultiplegenomes.RAST.CDS.1406 or Tepidimicrobiaceae_MAG_09__testmultiplegenomes.RAST.CDS.1532) or Tepidimicrobiaceae_MAG_09__testmultiplegenomes.RAST.CDS.291